bin.57 (ParkinsonLab/Chicken_microbiome): gluconeogenesis I
Organism: an organism or community that the file does not name
6 reactions and 3 genes.

1. D-glucose-6-phosphate aldose-ketose-isomerase, EC 5.3.1.9
   D-glucose-6-phosphate ⇌ D-fructose-6-phosphate  (cytosol)
   Genes: k141_842883_1150_5

2. beta-D-Glucose 6-phosphate ketol-isomerase, EC 5.3.1.9
   beta-D-Glucose 6-phosphate ⇌ D-fructose-6-phosphate  (cytosol)
   Genes: k141_842883_1150_5

3. D-glyceraldehyde-3-phosphate aldose-ketose-isomerase, EC 5.3.1.1
   Glyceraldehyde3-phosphate ⇌ Glycerone-phosphate  (cytosol)
   Genes: k141_631740_2405_4078

4. ATP:3-phospho-D-glycerate 1-phosphotransferase, EC 2.7.2.3
   ATP + 3-Phosphoglycerate ⇌ ADP + 1,3-Bisphospho-D-glycerate  (cytosol)
   Genes: k141_631740_2405_3718

5. alpha-D-Glucose 6-phosphate ketol-isomerase, EC 5.3.1.9
   D-glucose-6-phosphate ⇌ beta-D-Glucose 6-phosphate  (cytosol)
   Genes: k141_842883_1150_5

6. alpha-D-Glucose 6-phosphate ketol-isomerase, EC 5.3.1.9
   6-O-phosphonato-alpha-D-glucopyranose ⇌ 6-O-phosphonato-beta-D-fructofuranose  (cytosol)
   Genes: k141_842883_1150_5